Exchange and demand reactions in an organism or community that the file does not name
Subsystem of HOT1A3_2OrMore_gapfill_model_SEED_model (wosnat/HOT1A3-model), a genome-scale metabolic model of an organism or community that the file does not name. It holds 57 reactions.

Boundary reactions, extracellular_0, both ways: L-Proline; Na+; H2O; H+; Phosphate; Mg; L-Lactate; fe3; O2; Methanol; CO2; Enterobactin; Fe-enterochlin; L-Asparagine; L-Phenylalanine; L-Methionine; L-Glutamate; Putrescine; L-Histidine; L-Tryptophan; Folate; L-Tyrosine; Riboflavin; Pyridoxal; L-Valine; Cbl; Niacin; PAN; L-Aspartate; Thiamin; L-Cysteine; L-Serine; L-Alanine; L-Lysine; Glycine; L-Isoleucine; S-Adenosyl-L-methionine; BIOT; Spermidine; L-Arginine; L-Glutamine; L-Leucine; L-Threonine; Heme; D-Glucose; Cl-; 1,2-Diacyl-sn-glycerol dioctadecanoyl; Cu2+; Mn2+; Ca2+; NH3; K+; Zn2+; Co2+.
Boundary reactions, cytosol_0, both ways: glycogen(n-1); S-Adenosyl-4-methylthio-2-oxobutanoate; Biomass.